One subsystem of AGORA2 Streptococcus pneumoniae GA41688, a genome-scale metabolic model of Streptococcus pneumoniae GA41688, version 2.01: 22 reactions and 13 genes.

1. dihydroxy-acid dehydratase (2,3-dihydroxy-3-methylbutanoate), EC 4.2.1.9
   (R)-2,3-Dihydroxy-3-methylbutanoate -> 3-methyl-2-oxobutanoate + H2O  (cytosol)
   Genes: 760815.3.2090.peg

2. 3-methyl-2-oxobutanoate synthase, EC 2.3.3.13, 4.1.3.12
   3-Carboxy-3-hydroxy-4-methylpentanoate + CoA + H+ <-> 3-methyl-2-oxobutanoate + Acetyl-CoA + H2O  (cytosol)
   Genes: 760815.3.1248.peg or 760815.3.1249.peg or 760815.3.1250.peg

3. Valine Transaminase, EC 2.6.1.42, 2.6.1.6
   2-Oxoglutarate + L-valine <-> 3-methyl-2-oxobutanoate + L-glutamate  (cytosol)
   Genes: 760815.3.870_18.peg

4. Isoleucine Transaminase, EC 2.6.1.42
   2-Oxoglutarate + L-isoleucine <-> 3-methyl-2-oxopentanoate + L-glutamate  (cytosol)
   Genes: 760815.3.870_18.peg

5. 2-oxoisovalerate dehydrogenase (acylating; 3-methyl-2-oxopentanoate), EC 1.2.1.25
   3-methyl-2-oxopentanoate + CoA + NAD+ -> 2-methylbutanoyl-CoA(4-) + CO2 + NADH  (cytosol)

6. Leucine Transaminase, EC 2.6.1.42, 2.6.1.6, 2.6.1.67
   2-Oxoglutarate + L-leucine <-> 4-methyl-2-oxopentanoate + L-glutamate  (cytosol)
   Genes: 760815.3.870_18.peg

7. 2-oxoisovalerate dehydrogenase (acylating; 4-methyl-2-oxopentaoate), EC 1.2.1.25
   4-methyl-2-oxopentanoate + CoA + NAD+ <-> CO2 + Isovaleryl-CoA + NADH  (cytosol)

8. (2R,3S)-3-methylmalate:NAD+ oxidoreductase
   D-erythro-3-Methylmalate + NAD+ -> 2-Oxobutanoate + CO2 + NADH  (cytosol)
   Genes: 760815.3.1247.peg

9. (S)-2-Aceto-2-hydroxybutanoate pyruvate-lyase (carboxylating), EC 2.2.1.6
   2-Oxobutanoate + Hydroxy ethyl Thiamin diphosphate <-> (S)-2-Aceto-2-hydroxybutanoate + Thiamine diphosphate  (cytosol)
   Genes: 760815.3.422_6.peg or 760815.3.423_7.peg

10. (S)-2-Aceto-2-hydroxybutanoate isomerase, EC 1.1.1.86, 5.4.99.3
   (S)-2-Aceto-2-hydroxybutanoate <-> (R)-3-Hydroxy-3-methyl-2-oxopentanoate  (cytosol)
   Genes: SPAR74_RS05450

11. (R)-2,3-Dihydroxy-3-methylpentanoate:NADP+ oxidoreductase, EC 1.1.1.86
   (R)-2,3-Dihydroxy-3-methylpentanoate + NADP+ <-> (R)-3-Hydroxy-3-methyl-2-oxopentanoate + H+ + NADPH  (cytosol)
   Genes: SPAR74_RS05450

12. ketol-acid reductoisomerase (2-Acetolactate), EC 1.1.1.86
   (S)-2-Aceto-2-hydroxybutanoate + H+ + NADPH <-> (R)-2,3-Dihydroxy-3-methylpentanoate + NADP+  (cytosol)
   Genes: 760815.3.424.peg

13. Dihydroxy-acid dehydratase (2,3-dihydroxy-3-methylpentanoate), EC 4.2.1.9
   (R)-2,3-Dihydroxy-3-methylpentanoate -> 3-methyl-2-oxopentanoate + H2O  (cytosol)
   Genes: 760815.3.2090.peg

14. pyruvatethiamin diphosphate acetaldehydetransferase, EC 2.2.1.6
   H+ + Pyruvate + Thiamine diphosphate -> CO2 + Hydroxy ethyl Thiamin diphosphate  (cytosol)
   Genes: SPAR74_RS05440 and SPAR74_RS05445

15. 2-Acetolactate pyruvate-lyase (carboxylating), EC 2.2.1.6
   (S)-2-Acetolactate + Thiamine diphosphate <-> Hydroxy ethyl Thiamin diphosphate + Pyruvate  (cytosol)
   Genes: 760815.3.422_6.peg or 760815.3.423_7.peg

16. 3-isopropylmalate dehydrogenase (EC 1.1.1.85)
   3-Carboxy-2-hydroxy-4-methylpentanoate + NAD+ <-> 3-Carboxy-4-methyl-2-oxopentanoate + H+ + NADH  (cytosol)
   Genes: 760815.3.1247.peg

17. 2-Oxo-4-methyl-3-carboxypentanoate decarboxylation, EC 1.1.1.85
   3-Carboxy-4-methyl-2-oxopentanoate + H+ -> 4-methyl-2-oxopentanoate + CO2  (cytosol)

18. 3-isopropylmalate dehydratase, EC 4.2.1.33
   3-Carboxy-2-hydroxy-4-methylpentanoate <-> 2-Isopropylmaleate + H2O  (cytosol)
   Genes: 760815.3.1245_16.peg

19. 2-isopropylmalate hydratase, EC 4.2.1.33
   2-Isopropylmaleate + H2O <-> 3-Carboxy-3-hydroxy-4-methylpentanoate  (cytosol)
   Genes: 760815.3.1245_16.peg

20. ketol-acid reductoisomerase (2,3-dihydroxy-3-methylbutanoate), EC 1.1.1.86
   (R)-2,3-Dihydroxy-3-methylbutanoate + NADP+ <-> (S)-2-Acetolactate + H+ + NADPH  (cytosol)
   Genes: 760815.3.424.peg

21. (S)-2-Acetolactate isomerase, EC 5.4.99.3, 1.1.1.86
   (S)-2-Acetolactate <-> 2-Oxo-3-hydroxyisovalerate  (cytosol)
   Genes: 760815.3.424.peg

22. ketol-acid reductoisomerase (2,3-dihydroxy-3-methylbutanoate), EC 1.1.1.86
   (R)-2,3-Dihydroxy-3-methylbutanoate + NADP+ <-> 2-Oxo-3-hydroxyisovalerate + H+ + NADPH  (cytosol)
   Genes: 760815.3.424.peg

Subsystem: Valine, leucine, and isoleucine metabolism